# Degradation of aromatic compounds - Paenibacillus sp. JDR-2
KEGG pathway pjd01220
Organism: Paenibacillus sp. JDR-2 (Prokaryotes > Bacteria > Bacilli > Paenibacillus)
Projected from a reference pathway through KEGG orthologs, so not all of it need apply to this organism.
Class: Pathway map

Microorganisms are known to be capable of degrading diverse chemical substances including man-made chemicals in the environment that are mostly aromatic compounds. This diagram illustrates combination patterns of reaction modules for biodegradation of aromatic compounds, consisting of three main types of ring dihydroxylation modules, followed by meta- or ortho-cleavage modules, together with an optional preprocessing module for converting methyl group to carboxyl group on the aromatic ring.

## Reactions
* Catechol => 2-Hydroxymuconate semialdehyde. Catechol + Oxygen <=> 2-Hydroxymuconate semialdehyde (R00816, EC 1.13.11.2). Catalysed by catechol 2,3-dioxygenase: Pjdr2_2046.
* 2-Hydroxymuconate <=> gamma-Oxalocrotonate (R03966, EC 5.3.2.6). Catalysed by 4-oxalocrotonate tautomerase: Pjdr2_5935.
* 4-Hydroxy-2-oxopentanoate => Pyruvate + Acetaldehyde. Acetaldehyde + Pyruvate <=> 4-Hydroxy-2-oxopentanoate (R00750, EC 4.1.3.39). Catalysed by 4-hydroxy 2-oxovalerate aldolase: Pjdr2_1367.
* 4-Methylcatechol => 2-Hydroxy-5-methyl-cis,cis-muconic semialdehyde. 4-Methylcatechol + Oxygen <=> 2-Hydroxy-5-methyl-cis,cis-muconic semialdehyde (R05295, EC 1.13.11.2). Catalysed by catechol 2,3-dioxygenase: Pjdr2_2046.
* 2-Hydroxy-5-methyl-cis,cis-muconate <=> 2-Oxo-5-methyl-cis-muconate (R05389, EC 5.3.2.6). Catalysed by 4-oxalocrotonate tautomerase: Pjdr2_5935.
* 4-Methylbenzyl alcohol => p-Tolualdehyde. 4-Methylbenzyl alcohol + NAD+ <=> p-Tolualdehyde + NADH + H+ (R05282, EC 1.1.1.90). Catalysed by aryl-alcohol dehydrogenase: Pjdr2_6217.
* 2-Methylbenzyl alcohol => 2-Methylbenzaldehyde. 2-Methylbenzyl alcohol + NAD+ <=> 2-Methylbenzaldehyde + NADH + H+ (R05348, EC 1.1.1.90). Catalysed by aryl-alcohol dehydrogenase: Pjdr2_6217.
* 3-Methylbenzyl alcohol => 3-Methylbenzaldehyde. 3-Methylbenzyl alcohol + NAD+ <=> 3-Methylbenzaldehyde + NADH + H+ (R05347, EC 1.1.1.90). Catalysed by aryl-alcohol dehydrogenase: Pjdr2_6217.
* 2-Oxo-2,3-dihydrofuran-5-acetate => 3-Oxoadipate. 2-Oxo-2,3-dihydrofuran-5-acetate + H2O <=> 3-Oxoadipate (R02991, EC 3.1.1.24). Catalysed by 3-oxoadipate enol-lactonase: Pjdr2_0372.
* Benzyl alcohol => Benzaldehyde. Benzyl alcohol + NAD+ <=> Benzaldehyde + NADH + H+ (R01763, EC 1.1.1.90). Catalysed by aryl-alcohol dehydrogenase: Pjdr2_6217.
* 2-Carboxy-2,5-dihydro-5-oxofuran-2-acetate => 2-Oxo-2,3-dihydrofuran-5-acetate. 2-Carboxy-2,5-dihydro-5-oxofuran-2-acetate <=> 2-Oxo-2,3-dihydrofuran-5-acetate + CO2 (R03470, EC 4.1.1.44). Catalysed by 4-carboxymuconolactone decarboxylase: Pjdr2_0723.
* 2,3-Dihydroxytoluene => 2-Hydroxy-6-keto-2,4-heptadienoate. 2,3-Dihydroxytoluene + Oxygen <=> 2-Hydroxy-6-keto-2,4-heptadienoate (R04089, EC 1.13.11.2). Catalysed by catechol 2,3-dioxygenase: Pjdr2_2046.
* Phenol => 4-Hydroxybenzoate. 4-Hydroxybenzoate <=> Phenol + CO2 (R01238, EC 4.1.1.61). Catalysed by flavin prenyltransferase: Pjdr2_2409.
* 3-Vinylcatechol => 2-Hydroxy-6-oxoocta-2,4,7-trienoate. 3-Vinylcatechol + Oxygen <=> 2-Hydroxy-6-oxoocta-2,4,7-trienoate (R05404, EC 1.13.11.2). Catalysed by catechol 2,3-dioxygenase: Pjdr2_2046.
